Tyrosine metabolism - Corynebacterium ulcerans 210931
KEGG pathway cuq00350
Organism: Corynebacterium ulcerans 210931 (Prokaryotes > Bacteria > Actinomycetota > Corynebacterium)
Derived from the reference map by orthology, which does not show that the pathway is active here.
Class: Metabolism > Amino acid metabolism

Reactions
L-Tyrosine <=> 3-(4-Hydroxyphenyl)pyruvate. L-Tyrosine + 2-Oxoglutarate <=> 3-(4-Hydroxyphenyl)pyruvate + L-Glutamate (R00734, EC 2.6.1.9). Catalysed by histidinol-phosphate aminotransferase: pat (Cul210931_0166), hisC (Cul210931_1435), cobC (Cul210931_1550).
3-Fumarylpyruvate => Pyruvate + Fumarate. 3-Fumarylpyruvate + H2O <=> Fumarate + Pyruvate (R01085, EC 3.7.1.5). Catalysed by acylpyruvate hydrolase: hpaF (Cul210931_0208).
Succinate semialdehyde => Succinate. Succinate semialdehyde + NAD+ + H2O <=> Succinate + NADH + H+ (R00713, EC 1.2.1.16). Catalysed by succinate-semialdehyde dehydrogenase / glutarate-semialdehyde dehydrogenase: Cul210931_2093, Cul210931_2248, Cul210931_2251, gabD (Cul210931_0687).
Succinate semialdehyde => Succinate. Succinate semialdehyde + NADP+ + H2O <=> Succinate + NADPH + H+ (R00714, EC 1.2.1.16, 1.2.1.79). Catalysed by succinate-semialdehyde dehydrogenase / glutarate-semialdehyde dehydrogenase: Cul210931_2093, Cul210931_2248, Cul210931_2251, gabD.
3,4-Dihydroxyphenylethyleneglycol <=> 3,4-Dihydroxymandelaldehyde. 3,4-Dihydroxyphenylethyleneglycol + NAD+ <=> 3,4-Dihydroxymandelaldehyde + NADH + H+ (R04880, EC 1.1.1.1). Catalysed by alcohol dehydrogenase, propanol-preferring: adhA (Cul210931_2043).
